Transport, Inner Membrane in Escherichia coli str. K-12 substr. MG1655 (part 2 of 2)
Subsystem of model_PKT_Acetone_iML1515 (anicetdji/metabolic-modelling), a genome-scale metabolic model of Escherichia coli str. K-12 substr. MG1655. It holds 366 reactions and 299 genes.
The model file names no subsystems; reactions are grouped by the subsystem or pathway that their identifiers have in BiGG, VMH, KEGG or MetaCyc, so a group may be only a fragment of its pathway.

reaction | equation | compartment | EC | gene rule | PMID
L-alanyl-L-glutamate transport in via proton symport (periplasm) | L-alanine-L-glutamate [periplasm] + H+ [periplasm] -> L-alanine-L-glutamate [cytosol] + H+ [cytosol] | several | - | dtpA or dtpB or dtpC or dtpD | -
Lipoate transport via proton symport (periplasm) | H+ [periplasm] + Lipoate [periplasm] -> H+ [cytosol] + Lipoate [cytosol] | several | - | - | -
L-Lyxose transport via proton symport (periplasm) | H+ [periplasm] + L-Lyxose [periplasm] -> H+ [cytosol] + L-Lyxose [cytosol] | several | - | rhaT | -
L-lactate reversible transport via proton symport (periplasm) | H+ [periplasm] + L-Lactate [periplasm] <-> H+ [cytosol] + L-Lactate [cytosol] | several | - | lldP or glcA | -
D-Malate transport via proton symport (2 H) (periplasm) | 2 H+ [periplasm] + D-Malate [periplasm] -> 2 H+ [cytosol] + D-Malate [cytosol] | several | - | dctA | -
Maltohexaose transport via ABC system (periplasm) | ATP [cytosol] + H2O [cytosol] + Maltohexaose [periplasm] -> ADP [cytosol] + H+ [cytosol] + Maltohexaose [cytosol] + Phosphate [cytosol] | several | - | malE and malG and malF and malK | -
Maltopentaose transport via ABC system (periplasm) | ATP [cytosol] + H2O [cytosol] + Maltopentaose [periplasm] -> ADP [cytosol] + H+ [cytosol] + Maltopentaose [cytosol] + Phosphate [cytosol] | several | - | malK and malG and malF and malE | -
Maltotriose transport via ABC system (periplasm) | ATP [cytosol] + H2O [cytosol] + Maltotriose [periplasm] -> ADP [cytosol] + H+ [cytosol] + Maltotriose [cytosol] + Phosphate [cytosol] | several | 3.6.3 | malE and malK and malF and malG | -
Maltotetraose transport via ABC system (periplasm) | ATP [cytosol] + H2O [cytosol] + Maltotetraose [periplasm] -> ADP [cytosol] + H+ [cytosol] + Maltotetraose [cytosol] + Phosphate [cytosol] | several | 3.6.3 | malF and malG and malE and malK | -
Maltose transport via ABC system (periplasm) | ATP [cytosol] + H2O [cytosol] + Maltose [periplasm] -> ADP [cytosol] + H+ [cytosol] + Maltose [cytosol] + Phosphate [cytosol] | several | 3.6.3.19 | malF and malK and malG and malE | -
Maltose transport via PEP:Pyr PTS (periplasm) | Maltose [periplasm] + Phosphoenolpyruvate [cytosol] -> Maltose 6'-phosphate [cytosol] + Pyruvate [cytosol] | several | - | malX and crr and ptsH and ptsI | - Closed in the default model.
Mannose-6-phosphate transport via phosphate antiport (periplasm) | D-Mannose 6-phosphate [periplasm] + 2 Phosphate [cytosol] -> D-Mannose 6-phosphate [cytosol] + 2 Phosphate [periplasm] | several | - | uhpT | -
2-O-alpha-mannosyl-D-glycerate transport via PEP:Pyr PTS (periplasm) | 2(alpha-D-Mannosyl)-D-glycerate [periplasm] + Phosphoenolpyruvate [cytosol] -> 2(alpha-D-Mannosyl-6-phosphate)-D-glycerate [cytosol] + Pyruvate [cytosol] | several | - | ptsH and mngA and ptsI | - Closed in the default model.
D-mannose transport via PEP:Pyr PTS (periplasm) | D-Mannose [periplasm] + Phosphoenolpyruvate [cytosol] -> D-Mannose 6-phosphate [cytosol] + Pyruvate [cytosol] | several | - | manZ and manY and manX and ptsI and ptsH | - Closed in the default model.
Methanol reversible transport via diffusion (periplasm) | Methanol [periplasm] <-> Methanol [cytosol] | several | - | none (spontaneous) | -
Methylpshophonic acid abc transporter | ATP [cytosol] + H2O [cytosol] + Methylphosphonic acid [periplasm] -> ADP [cytosol] + H+ [cytosol] + Methylphosphonic acid [cytosol] + Phosphate [cytosol] | several | - | phnE1 and phnD and phnC | -
D-methionine transport via ABC system (periplasm) | ATP [cytosol] + H2O [cytosol] + D-Methionine [periplasm] -> ADP [cytosol] + H+ [cytosol] + D-Methionine [cytosol] + Phosphate [cytosol] | several | - | metI and metN and metQ | -
1-O-methyl-Beta-D-glucuronate transport via proton symport (periplasm) | H+ [periplasm] + 1-O-methyl-Beta-D-glucuronate [periplasm] -> H+ [cytosol] + 1-O-methyl-Beta-D-glucuronate [cytosol] | several | - | uidB | -
L-methionine S-oxide transport via ABC system (periplasm) | ATP [cytosol] + H2O [cytosol] + L-Methionine Sulfoxide [periplasm] -> ADP [cytosol] + H+ [cytosol] + L-Methionine Sulfoxide [cytosol] + Phosphate [cytosol] | several | - | - | -
L-methionine R-oxide transport via ABC system (periplasm) | ATP [cytosol] + H2O [cytosol] + L-methionine-R-sulfoxide [periplasm] -> ADP [cytosol] + H+ [cytosol] + L-methionine-R-sulfoxide [cytosol] + Phosphate [cytosol] | several | - | - | -
S-methylmethionine permease (periplasm) | H+ [periplasm] + S-Methyl-L-methionine [periplasm] -> H+ [cytosol] + S-Methyl-L-methionine [cytosol] | several | - | mmuP | -
Mannitol transport via PEP:Pyr PTS (periplasm) | D-Mannitol [periplasm] + Phosphoenolpyruvate [cytosol] -> D-Mannitol 1-phosphate [cytosol] + Pyruvate [cytosol] | several | - | (ptsH and mtlA and ptsI) or (ptsH and cmtB and cmtA and ptsI) or (ptsH and srlB and srlA and srlE and ptsI) | - Closed in the default model.
Methanesulfonate transport via ABC system (periplasm) | ATP [cytosol] + H2O [cytosol] + Methanesulfonate [periplasm] -> ADP [cytosol] + H+ [cytosol] + Methanesulfonate [cytosol] + Phosphate [cytosol] | several | - | ssuB and ssuA and ssuC | -
Nicotinic acid uptake (periplasm) | Nicotinate [periplasm] -> Nicotinate [cytosol] | several | - | - | -
NMN permease (periplasm) | NMN [periplasm] -> NMN [cytosol] | several | - | pnuC | -
NMN transport via NMN glycohydrolase (periplasm) | H2O [cytosol] + NMN [periplasm] -> H+ [cytosol] + Nicotinamide [cytosol] + Alpha-D-Ribose 5-phosphate [cytosol] | several | 3.2.2.14 | - | -
Orotate transport via proton symport (2 H) (periplasm) | 2 H+ [periplasm] + Orotate [periplasm] -> 2 H+ [cytosol] + Orotate [cytosol] | several | - | dctA | -
Phosphatidate transport via ABC system (n-C12:0, periplasm) | ATP [cytosol] + H2O [cytosol] + 1,2-didodecanoyl-sn-glycerol 3-phosphate [cytosol] -> ADP [cytosol] + H+ [cytosol] + 1,2-didodecanoyl-sn-glycerol 3-phosphate [periplasm] + Phosphate [cytosol] | several | - | msbA | -
Phosphatidate transport via ABC system (n-C14:0, periplasm) | ATP [cytosol] + H2O [cytosol] + 1,2-ditetradecanoyl-sn-glycerol 3-phosphate [cytosol] -> ADP [cytosol] + H+ [cytosol] + 1,2-ditetradecanoyl-sn-glycerol 3-phosphate [periplasm] + Phosphate [cytosol] | several | - | msbA | -
Phosphatidate transport via ABC system (n-C14:1, periplasm) | ATP [cytosol] + H2O [cytosol] + 1,2-ditetradec-7-enoyl-sn-glycerol 3-phosphate [cytosol] -> ADP [cytosol] + H+ [cytosol] + 1,2-ditetradec-7-enoyl-sn-glycerol 3-phosphate [periplasm] + Phosphate [cytosol] | several | - | msbA | -
Phosphatidate transport via ABC system (n-C16:0, periplasm) | ATP [cytosol] + H2O [cytosol] + 1,2-dihexadecanoyl-sn-glycerol 3-phosphate [cytosol] -> ADP [cytosol] + H+ [cytosol] + 1,2-dihexadecanoyl-sn-glycerol 3-phosphate [periplasm] + Phosphate [cytosol] | several | - | msbA | -
Phosphatidate transport via ABC system (n-C16:1, periplasm) | ATP [cytosol] + H2O [cytosol] + 1,2-dihexadec-9-enoyl-sn-glycerol 3-phosphate [cytosol] -> ADP [cytosol] + H+ [cytosol] + 1,2-dihexadec-9-enoyl-sn-glycerol 3-phosphate [periplasm] + Phosphate [cytosol] | several | - | msbA | -
Phosphatidate transport via ABC system (n-C18:0, periplasm) | ATP [cytosol] + H2O [cytosol] + 1,2-dioctadecanoyl-sn-glycerol 3-phosphate [cytosol] -> ADP [cytosol] + H+ [cytosol] + 1,2-dioctadecanoyl-sn-glycerol 3-phosphate [periplasm] + Phosphate [cytosol] | several | - | msbA | -
Phosphatidate transport via ABC system (n-C18:1, periplasm) | ATP [cytosol] + H2O [cytosol] + 1,2-dioctadec-11-enoyl-sn-glycerol 3-phosphate [cytosol] -> ADP [cytosol] + H+ [cytosol] + 1,2-dioctadec-11-enoyl-sn-glycerol 3-phosphate [periplasm] + Phosphate [cytosol] | several | - | msbA | -
Phenylacetaldehyde reversible transport via proton symport (periplasm) | H+ [periplasm] + Phenylacetaldehyde [periplasm] <-> H+ [cytosol] + Phenylacetaldehyde [cytosol] | several | - | - | -
Phosphatidylethanolamine transport via ABC system (n-C12:0, periplasm) | ATP [cytosol] + H2O [cytosol] + Phosphatidylethanolamine (didodecanoyl, n-C12:0) [cytosol] -> ADP [cytosol] + H+ [cytosol] + Phosphatidylethanolamine (didodecanoyl, n-C12:0) [periplasm] + Phosphate [cytosol] | several | - | msbA | -
Phosphatidylethanolamine transport via ABC system (n-C14:0, periplasm) | ATP [cytosol] + H2O [cytosol] + Phosphatidylethanolamine (ditetradecanoyl, n-C14:0) [cytosol] -> ADP [cytosol] + H+ [cytosol] + Phosphatidylethanolamine (ditetradecanoyl, n-C14:0) [periplasm] + Phosphate [cytosol] | several | - | msbA | -
Phosphatidylethanolamine transport via ABC system (n-C14:1, periplasm) | ATP [cytosol] + H2O [cytosol] + Phosphatidylethanolamine (ditetradec-7-enoyl, n-C14:1) [cytosol] -> ADP [cytosol] + H+ [cytosol] + Phosphatidylethanolamine (ditetradec-7-enoyl, n-C14:1) [periplasm] + Phosphate [cytosol] | several | - | msbA | -
Phosphatidylethanolamine transport via ABC system (n-C16:0, periplasm) | ATP [cytosol] + H2O [cytosol] + Phosphatidylethanolamine (dihexadecanoyl, n-C16:0) [cytosol] -> ADP [cytosol] + H+ [cytosol] + Phosphatidylethanolamine (dihexadecanoyl, n-C16:0) [periplasm] + Phosphate [cytosol] | several | - | msbA | -
Phosphatidylethanolamine transport via ABC system (n-C16:1, periplasm) | ATP [cytosol] + H2O [cytosol] + Phosphatidylethanolamine (dihexadec-9enoyl, n-C16:1) [cytosol] -> ADP [cytosol] + H+ [cytosol] + Phosphatidylethanolamine (dihexadec-9enoyl, n-C16:1) [periplasm] + Phosphate [cytosol] | several | - | msbA | -
Phosphatidylethanolamine transport via ABC system (n-C18:0, periplasm) | ATP [cytosol] + H2O [cytosol] + Phosphatidylethanolamine (dioctadecanoyl, n-C18:0) [cytosol] -> ADP [cytosol] + H+ [cytosol] + Phosphatidylethanolamine (dioctadecanoyl, n-C18:0) [periplasm] + Phosphate [cytosol] | several | - | msbA | -
Phosphatidylethanolamine transport via ABC system (n-C18:1, periplasm) | ATP [cytosol] + H2O [cytosol] + Phosphatidylethanolamine (dioctadec-11-enoyl, n-C18:1) [cytosol] -> ADP [cytosol] + H+ [cytosol] + Phosphatidylethanolamine (dioctadec-11-enoyl, n-C18:1) [periplasm] + Phosphate [cytosol] | several | - | msbA | -
Phosphatidylglycerol transport via ABC system (n-C12:0, periplasm) | ATP [cytosol] + H2O [cytosol] + Phosphatidylglycerol (didodecanoyl, n-C12:0) [cytosol] -> ADP [cytosol] + H+ [cytosol] + Phosphatidylglycerol (didodecanoyl, n-C12:0) [periplasm] + Phosphate [cytosol] | several | - | msbA | -
Phosphatidylglycerol transport via ABC system (n-C14:0, periplasm) | ATP [cytosol] + H2O [cytosol] + Phosphatidylglycerol (ditetradecanoyl, n-C14:0) [cytosol] -> ADP [cytosol] + H+ [cytosol] + Phosphatidylglycerol (ditetradecanoyl, n-C14:0) [periplasm] + Phosphate [cytosol] | several | - | msbA | -
Phosphatidylglycerol transport via ABC system (n-C14:1, periplasm) | ATP [cytosol] + H2O [cytosol] + Phosphatidylglycerol (ditetradec-7-enoyl, n-C14:1) [cytosol] -> ADP [cytosol] + H+ [cytosol] + Phosphatidylglycerol (ditetradec-7-enoyl, n-C14:1) [periplasm] + Phosphate [cytosol] | several | - | msbA | -
Phosphatidylglycerol transport via ABC system (n-C16:0, periplasm) | ATP [cytosol] + H2O [cytosol] + Phosphatidylglycerol (dihexadecanoyl, n-C16:0) [cytosol] -> ADP [cytosol] + H+ [cytosol] + Phosphatidylglycerol (dihexadecanoyl, n-C16:0) [periplasm] + Phosphate [cytosol] | several | - | msbA | -
Phosphatidylglycerol transport via ABC system (n-C16:1, periplasm) | ATP [cytosol] + H2O [cytosol] + Phosphatidylglycerol (dihexadec-9-enoyl, n-C16:1) [cytosol] -> ADP [cytosol] + H+ [cytosol] + Phosphatidylglycerol (dihexadec-9-enoyl, n-C16:1) [periplasm] + Phosphate [cytosol] | several | - | msbA | -
Phosphatidylglycerol transport via ABC system (n-C18:0, periplasm) | ATP [cytosol] + H2O [cytosol] + Phosphatidylglycerol (dioctadecanoyl, n-C18:0) [cytosol] -> ADP [cytosol] + H+ [cytosol] + Phosphatidylglycerol (dioctadecanoyl, n-C18:0) [periplasm] + Phosphate [cytosol] | several | - | msbA | -
Phosphatidylglycerol transport via ABC system (n-C18:1, periplasm) | ATP [cytosol] + H2O [cytosol] + Phosphatidylglycerol (dioctadec-11-enoyl, n-C18:1) [cytosol] -> ADP [cytosol] + H+ [cytosol] + Phosphatidylglycerol (dioctadec-11-enoyl, n-C18:1) [periplasm] + Phosphate [cytosol] | several | - | msbA | -
Phosphatidylglycerophosphate transport via ABC system (n-C12:0, periplasm) | ATP [cytosol] + H2O [cytosol] + Phosphatidylglycerophosphate (didodecanoyl, n-C12:0) [cytosol] -> ADP [cytosol] + H+ [cytosol] + Phosphatidylglycerophosphate (didodecanoyl, n-C12:0) [periplasm] + Phosphate [cytosol] | several | - | msbA | -
Phosphatidylglycerophosphate transport via ABC system (n-C14:0, periplasm) | ATP [cytosol] + H2O [cytosol] + Phosphatidylglycerophosphate (ditetradecanoyl, n-C14:0) [cytosol] -> ADP [cytosol] + H+ [cytosol] + Phosphatidylglycerophosphate (ditetradecanoyl, n-C14:0) [periplasm] + Phosphate [cytosol] | several | - | msbA | -
Phosphatidylglycerophosphate transport via ABC system (n-C14:1, periplasm) | ATP [cytosol] + H2O [cytosol] + Phosphatidylglycerophosphate (ditetradec-7-enoyl, n-C14:1) [cytosol] -> ADP [cytosol] + H+ [cytosol] + Phosphatidylglycerophosphate (ditetradec-7-enoyl, n-C14:1) [periplasm] + Phosphate [cytosol] | several | - | msbA | -
Phosphatidylglycerophosphate transport via ABC system (n-C16:0, periplasm) | ATP [cytosol] + H2O [cytosol] + Phosphatidylglycerophosphate (dihexadecanoyl, n-C16:0) [cytosol] -> ADP [cytosol] + H+ [cytosol] + Phosphatidylglycerophosphate (dihexadecanoyl, n-C16:0) [periplasm] + Phosphate [cytosol] | several | - | msbA | -
Phosphatidylglycerophosphate transport via ABC system (n-C16:1, periplasm) | ATP [cytosol] + H2O [cytosol] + Phosphatidylglycerophosphate (dihexadec-9-enoyl, n-C16:1) [cytosol] -> ADP [cytosol] + H+ [cytosol] + Phosphatidylglycerophosphate (dihexadec-9-enoyl, n-C16:1) [periplasm] + Phosphate [cytosol] | several | - | msbA | -
Phosphatidylglycerophosphate transport via ABC system (n-C18:0, periplasm) | ATP [cytosol] + H2O [cytosol] + Phosphatidylglycerophosphate (dioctadecanoyl, n-C18:0) [cytosol] -> ADP [cytosol] + H+ [cytosol] + Phosphatidylglycerophosphate (dioctadecanoyl, n-C18:0) [periplasm] + Phosphate [cytosol] | several | - | msbA | -
Phosphatidylglycerophosphate transport via ABC system (n-C18:1, periplasm) | ATP [cytosol] + H2O [cytosol] + Phosphatidylglycerophosphate (dioctadec-11-enoyl, n-C18:1) [cytosol] -> ADP [cytosol] + H+ [cytosol] + Phosphatidylglycerophosphate (dioctadec-11-enoyl, n-C18:1) [periplasm] + Phosphate [cytosol] | several | - | msbA | -
Protoheme transport via ABC system (periplasm) | ATP [cytosol] + H2O [cytosol] + Protoheme [cytosol] -> ADP [cytosol] + H+ [cytosol] + Protoheme [periplasm] + Phosphate [cytosol] | several | 3.6.3.41 | ccmD and ccmC and ccmE and ccmB and ccmA | -
Pantothenate sodium symporter (periplasm) | Sodium [periplasm] + (R)-Pantothenate [periplasm] -> Sodium [cytosol] + (R)-Pantothenate [cytosol] | several | - | panF | -
Propanal transport via channel (periplasm) | Propanal [cytosol] <-> Propanal [periplasm] | several | - | - | -
Na+/Propionate symporter (periplasm) | Sodium [periplasm] + Propionate (n-C3:0) [periplasm] -> Sodium [cytosol] + Propionate (n-C3:0) [cytosol] | several | - | putP | -
3-phenylpropionate transport via proton symport, reversible (periplasm) | H+ [periplasm] + Phenylpropanoate [periplasm] <-> H+ [cytosol] + Phenylpropanoate [cytosol] | several | - | hcaT | -
L-Prolinylglycine (Pro-Gly) transport via ABC system (periplasm) | ATP [cytosol] + H2O [cytosol] + L-Prolinylglycine [periplasm] -> ADP [cytosol] + H+ [cytosol] + Phosphate [cytosol] + L-Prolinylglycine [cytosol] | several | - | dppA and dppC and dppF and dppD and dppB | -
L-proline transport via ABC system (periplasm) | ATP [cytosol] + H2O [cytosol] + L-Proline [periplasm] -> ADP [cytosol] + H+ [cytosol] + Phosphate [cytosol] + L-Proline [cytosol] | several | - | proV and proW and proX | -
L-proline reversible transport via proton symport (periplasm) | H+ [periplasm] + L-Proline [periplasm] <-> H+ [cytosol] + L-Proline [cytosol] | several | - | proP or proY | -
Na+/Proline-L symporter (periplasm) | Sodium [periplasm] + L-Proline [periplasm] -> Sodium [cytosol] + L-Proline [cytosol] | several | - | putP | -
Psicoselysine transport via proton symport (periplasm) | H+ [periplasm] + Psicoselysine [periplasm] -> H+ [cytosol] + Psicoselysine [cytosol] | several | - | frlA | -
Pseudouridine transport via permease | Pseudouridine [periplasm] -> Pseudouridine [cytosol] | several | - | psuT | -
Putrescine transport via ABC system (periplasm) | ATP [cytosol] + H2O [cytosol] + Putrescine [periplasm] -> ADP [cytosol] + H+ [cytosol] + Phosphate [cytosol] + Putrescine [cytosol] | several | 3.6.3.31 | (potF and potG and potI and potH) or (ydcS and ydcU and ydcT and ydcV) or (potB and potA and potC and potD) | -
Putrescine/ornithine antiporter (periplasm) | Ornithine [cytosol] + Putrescine [periplasm] <-> Ornithine [periplasm] + Putrescine [cytosol] | several | - | potE | -
Arginine/ornithine antiporter (periplasm) | L-Arginine [periplasm] + Ornithine [cytosol] <-> L-Arginine [cytosol] + Ornithine [periplasm] | several | - | ydgI | -
Arginine/agmatine antiport (periplasm) | Agmatine [cytosol] + L-Arginine [periplasm] <-> Agmatine [periplasm] + L-Arginine [cytosol] | several | - | adiC | -
L-arginine transport out via proton antiport (cytoplasm to periplasm) | L-Arginine [cytosol] + H+ [periplasm] -> L-Arginine [periplasm] + H+ [cytosol] | several | - | argO | -
L-arginine transport via ABC system (periplasm) | L-Arginine [periplasm] + ATP [cytosol] + H2O [cytosol] -> ADP [cytosol] + L-Arginine [cytosol] + H+ [cytosol] + Phosphate [cytosol] | several | 3.6.3.21 | (hisQ and hisP and argT and hisM) or (artP and artJ and artI and artQ and artM) | -
Ornithine transport via ABC system (periplasm) | ATP [cytosol] + H2O [cytosol] + Ornithine [periplasm] -> ADP [cytosol] + H+ [cytosol] + Ornithine [cytosol] + Phosphate [cytosol] | several | 3.6.3.21 | hisM and hisQ and hisP and argT | -
Putrescine transport in via proton symport | H+ [periplasm] + Putrescine [periplasm] -> H+ [cytosol] + Putrescine [cytosol] | several | - | potE or puuP or plaP | -
Transport of poly-?-1,6-N-acetyl-D-glucosamine (poly-?-1,6-N-acetyl-D-glucosamine synthase) | Poly-?-1,6-N-acetyl-D-glucosamine [cytosol] -> Poly-?-1,6-N-acetyl-D-glucosamine [periplasm] | several | - | pgaD and pgaC | -
Pyridoxamine import | Pyridoxamine [periplasm] -> Pyridoxamine [cytosol] | several | - | - | -
Pyridoxine import | Pyridoxine [periplasm] -> Pyridoxine [cytosol] | several | - | - | -
Pyridoxal import | Pyridoxal [periplasm] -> Pyridoxal [cytosol] | several | - | - | -
Quinate transport (periplasm) | Quinate [periplasm] <-> Quinate [cytosol] | several | - | - | -
D-ribose transport via ABC system (periplasm) | ATP [cytosol] + H2O [cytosol] + D-Ribose [periplasm] -> ADP [cytosol] + H+ [cytosol] + Phosphate [cytosol] + D-Ribose [cytosol] | several | 3.6.3.17 | (ytfT and ytfQ and ytfR and yjfF) or (rbsC and rbsB and rbsA and rbsD) or (alsB and alsC and alsA) | -
L-rhamnose transport via proton symport (periplasm) | H+ [periplasm] + L-Rhamnose [periplasm] -> H+ [cytosol] + L-Rhamnose [cytosol] | several | - | rhaT | -
D-sorbitol transport via PEP:Pyr PTS (periplasm) | Phosphoenolpyruvate [cytosol] + D-Sorbitol [periplasm] -> Pyruvate [cytosol] + D-Sorbitol 6-phosphate [cytosol] | several | - | ptsI and srlB and srlE and srlA and ptsH | - Closed in the default model.
Shikimate transport in via proton symport (periplasm) | H+ [periplasm] + Shikimate [periplasm] -> H+ [cytosol] + Shikimate [cytosol] | several | - | shiA | -
Sulfoquinovose transporter | Sulphoquinovose [periplasm] -> Sulphoquinovose [cytosol] | several | - | yihO | -
Sucrose transport via PEP:Pyr  (periplasm) | Phosphoenolpyruvate [cytosol] + Sucrose [periplasm] -> Pyruvate [cytosol] + Sucrose 6-phosphate [cytosol] | several | - | crr and ptsH and ptsI and murP | - Closed in the default model.
Sulfoacetate transport via ABC system (periplasm) | ATP [cytosol] + H2O [cytosol] + Sulfoacetate [periplasm] -> ADP [cytosol] + H+ [cytosol] + Phosphate [cytosol] + Sulfoacetate [cytosol] | several | - | ssuC and ssuB and ssuA | -
D-tartrate transport via proton symport (3 H) (periplasm) | 3 H+ [periplasm] + D-tartrate [periplasm] -> 3 H+ [cytosol] + D-tartrate [cytosol] | several | - | dcuB | -
Taurine transport via ABC system (periplasm) | ATP [cytosol] + H2O [cytosol] + Taurine [periplasm] -> ADP [cytosol] + H+ [cytosol] + Phosphate [cytosol] + Taurine [cytosol] | several | 3.6.3.36 | tauA and tauC and tauB | -
Thiol:disulfide reductase (DsbC) | Protein disulfide isomerase II (oxidized) [periplasm] + Fused thiol:disulfide interchange protein (reduced) [cytosol] -> Protein disulfide isomerase II (reduced) [periplasm] + Fused thiol:disulfide interchange protein (oxidized) [cytosol] | several | - | dsbC and dsbD | -
Thiol:disulfide reductase (DsbG) | Fused thiol:disulfide interchange protein (reduced) [cytosol] + Periplasmic disulfide isomerase/thiol-disulphide oxidase (oxidized) [periplasm] -> Fused thiol:disulfide interchange protein (oxidized) [cytosol] + Periplasmic disulfide isomerase/thiol-disulphide oxidase (reduced) [periplasm] | several | - | dsbG and dsbD | -
Thymidine transport in via proton symport (periplasm) | H+ [periplasm] + Thymidine [periplasm] -> H+ [cytosol] + Thymidine [cytosol] | several | - | nupG or nupC | -
Thymidine transport in via proton symport (periplasm) | H+ [periplasm] + Thymidine [periplasm] <-> H+ [cytosol] + Thymidine [cytosol] | several | - | xapB | -
Thiamine transport via ABC system (periplasm) | ATP [cytosol] + H2O [cytosol] + Thiamin [periplasm] -> ADP [cytosol] + H+ [cytosol] + Phosphate [cytosol] + Thiamin [cytosol] | several | - | thiQ and thiB and thiP | -
Thymine transport out via proton antiport (periplasm) | H+ [periplasm] + Thymine [cytosol] -> H+ [cytosol] + Thymine [periplasm] | several | - | - | -
Trehalose transport via PEP:Pyr PTS (periplasm) | Phosphoenolpyruvate [cytosol] + Trehalose [periplasm] -> Pyruvate [cytosol] + Alpha,alpha'-Trehalose 6-phosphate [cytosol] | several | 2.7.1.69 | crr and treB and ptsI and ptsH | - Closed in the default model.
Uric acid transporter | H+ [periplasm] + Urate [periplasm] -> H+ [cytosol] + Urate [cytosol] | several | - | uacT | -
Urea transport via facilitate diffusion (periplasm) | Urea [periplasm] <-> Urea [cytosol] | several | - | glpF | -
Uridine transport in via proton symport (periplasm) | H+ [periplasm] + Uridine [periplasm] -> H+ [cytosol] + Uridine [cytosol] | several | - | nupG or nupC | -
Uridine transport in via proton symport (periplasm) | H+ [periplasm] + Uridine [periplasm] <-> H+ [cytosol] + Uridine [cytosol] | several | - | xapB | -
Xanthine transport in via proton symport (periplasm) | H+ [periplasm] + Xanthine [periplasm] -> H+ [cytosol] + Xanthine [cytosol] | several | - | xanQ or xanP or uacT | -
Xanthine reversible transport (periplasm) | Xanthine [periplasm] <-> Xanthine [cytosol] | several | - | - | -
Xanthosine transport via proton symport (periplasm) | H+ [periplasm] + Xanthosine [periplasm] <-> H+ [cytosol] + Xanthosine [cytosol] | several | - | xapB | -
L-xylulose transport in via proton symport (periplasm) | H+ [periplasm] + L-Xylulose [periplasm] -> H+ [cytosol] + L-Xylulose [cytosol] | several | - | yiaM and yiaN and yiaO | -
D-xylose transport via ABC system (periplasm) | ATP [cytosol] + H2O [cytosol] + D-Xylose [periplasm] -> ADP [cytosol] + H+ [cytosol] + Phosphate [cytosol] + D-Xylose [cytosol] | several | - | xylH and xylF and xylG | -
D-xylose transport in via proton symport (periplasm) | H+ [periplasm] + D-Xylose [periplasm] -> H+ [cytosol] + D-Xylose [cytosol] | several | - | xylE | -
Autoinducer-2 ABC transporter | ATP [cytosol] + H2O [cytosol] + (2R,4S)-2-methyl-2,3,3,4-tetrahydroxytetrahydrofuran [periplasm] -> ADP [cytosol] + H+ [cytosol] + (2R,4S)-2-methyl-2,3,3,4-tetrahydroxytetrahydrofuran [cytosol] + Phosphate [cytosol] | several | - | lsrB and lsrA and lsrD and lsrC | -
Quorum signal AI-2 exporter | (2R,4S)-2-methyl-2,3,3,4-tetrahydroxytetrahydrofuran [cytosol] -> (2R,4S)-2-methyl-2,3,3,4-tetrahydroxytetrahydrofuran [periplasm] | several | - | tqsA | -
L-alanine transport via ABC system (periplasm) | L-Alanine [periplasm] + ATP [cytosol] + H2O [cytosol] -> ADP [cytosol] + L-Alanine [cytosol] + H+ [cytosol] + Phosphate [cytosol] | several | - | livF and livM and livG and livJ and livH | -
L-alanine export via facilited diffusion | L-Alanine [cytosol] -> L-Alanine [periplasm] | several | - | alaE | -
L-alanine transport in via proton symport (periplasm) | L-Alanine [periplasm] + H+ [periplasm] -> L-Alanine [cytosol] + H+ [cytosol] | several | - | cycA or dtpC | -
L-alanine transport in via sodium symport (periplasm) | L-Alanine [periplasm] + Sodium [periplasm] -> L-Alanine [cytosol] + Sodium [cytosol] | several | - | yaaJ | -
L-arabinose transport via ABC system (periplasm) | L-Arabinose [periplasm] + ATP [cytosol] + H2O [cytosol] -> ADP [cytosol] + L-Arabinose [cytosol] + H+ [cytosol] + Phosphate [cytosol] | several | 3.6.3.17 | araH and araF and araG | -
L-arabinose transport via proton symport (periplasm) | L-Arabinose [periplasm] + H+ [periplasm] <-> L-Arabinose [cytosol] + H+ [cytosol] | several | - | araE | -
L-arabinose transport via proton antiport (periplasm) | L-Arabinose [cytosol] + H+ [periplasm] -> L-Arabinose [periplasm] + H+ [cytosol] | several | - | ydeA | -
Lysine/Cadaverine antiporter (periplasm) | 1,5-Diaminopentane [cytosol] + H+ [periplasm] + L-Lysine [periplasm] -> 1,5-Diaminopentane [periplasm] + H+ [cytosol] + L-Lysine [cytosol] | several | - | cadB | -
L-lysine transport out via proton antiport (cytoplasm to periplasm) | H+ [periplasm] + L-Lysine [cytosol] -> H+ [cytosol] + L-Lysine [periplasm] | several | - | argO or lysO | -
L-lysine transport via ABC system (periplasm) | ATP [cytosol] + H2O [cytosol] + L-Lysine [periplasm] -> ADP [cytosol] + H+ [cytosol] + L-Lysine [cytosol] + Phosphate [cytosol] | several | 3.6.3.21 | hisQ and hisP and argT and hisM | -
L-lysine transport in via proton symport (periplasm) | H+ [periplasm] + L-Lysine [periplasm] -> H+ [cytosol] + L-Lysine [cytosol] | several | - | lysP | -
Choline transport via ABC system (periplasm) | ATP [cytosol] + Choline [periplasm] + H2O [cytosol] -> ADP [cytosol] + Choline [cytosol] + H+ [cytosol] + Phosphate [cytosol] | several | - | yehX and yehW and osmF and yehY | -
Choline transport via proton antiport (periplasm) | Choline [cytosol] + H+ [periplasm] -> Choline [periplasm] + H+ [cytosol] | several | - | emrE | -
Choline transport via proton symport (periplasm) | Choline [periplasm] + H+ [periplasm] -> Choline [cytosol] + H+ [cytosol] | several | - | betT or yeaV | -
D-carnitine transport via ABC system (periplasm) | ATP [cytosol] + D-Carnitine [periplasm] + H2O [cytosol] -> ADP [cytosol] + D-Carnitine [cytosol] + H+ [cytosol] + Phosphate [cytosol] | several | - | proX and proV and proW | -
D-carnitine outward transport (H+ antiport) | D-Carnitine [periplasm] + H+ [periplasm] <-> D-Carnitine [cytosol] + H+ [cytosol] | several | - | proP | -
L-carnitine/D-carnitine antiporter (periplasm) | D-Carnitine [cytosol] + L-Carnitine [periplasm] -> D-Carnitine [periplasm] + L-Carnitine [cytosol] | several | - | caiT | -
L-cysteine export via ABC system (cytoplasm to periplasm) | ATP [cytosol] + L-Cysteine [cytosol] + H2O [cytosol] -> ADP [cytosol] + L-Cysteine [periplasm] + H+ [cytosol] + Phosphate [cytosol] | several | 3.6.3.21 | cydD and cydC | -
L-cysteine uptake via ABC system (periplasm) | ATP [cytosol] + L-Cysteine [periplasm] + H2O [cytosol] -> ADP [cytosol] + L-Cysteine [cytosol] + H+ [cytosol] + Phosphate [cytosol] | several | 3.6.3.21 | tcyL and tcyJ and tcyN | -
L-cysteine export via facilitated transport | L-Cysteine [cytosol] -> L-Cysteine [periplasm] | several | - | eamB or eamA | -
Formate transport via proton symport (uptake only, periplasm) | Formate [periplasm] + H+ [periplasm] -> Formate [cytosol] + H+ [cytosol] | several | - | focA or focB | -
Formate transport via diffusion (cytoplasm to periplasm) | Formate [cytosol] -> Formate [periplasm] | several | - | focA or focB | -
Glycine betaine transport via ABC system (periplasm) | ATP [cytosol] + Glycine betaine [periplasm] + H2O [cytosol] -> ADP [cytosol] + Glycine betaine [cytosol] + H+ [cytosol] + Phosphate [cytosol] | several | - | (osmF and yehX and yehY and yehW) or (proV and proX and proW) | -
Glycine betaine transport via proton antiport (periplasm) | Glycine betaine [cytosol] + H+ [periplasm] -> Glycine betaine [periplasm] + H+ [cytosol] | several | - | emrE | -
Glycine betaine transport via proton symport (periplasm) | Glycine betaine [periplasm] + H+ [periplasm] -> Glycine betaine [cytosol] + H+ [cytosol] | several | - | yeaV or proP | -
Glycine transport in via proton symport (periplasm) | Glycine [periplasm] + H+ [periplasm] -> Glycine [cytosol] + H+ [cytosol] | several | - | yeaV or cycA | -
Glycine transport via facillitated diffusion | Glycine [cytosol] <-> Glycine [periplasm] | several | - | glpF | -
Glycine transport in via sodium symport (periplasm) | Glycine [periplasm] + Sodium [periplasm] -> Glycine [cytosol] + Sodium [cytosol] | several | - | yaaJ | -
Guanosine transport in via proton symport (periplasm) | Guanosine [periplasm] + H+ [periplasm] -> Guanosine [cytosol] + H+ [cytosol] | several | - | nupG | -
Guanosine transport out via proton antiport (periplasm) | Guanosine [cytosol] + H+ [periplasm] -> Guanosine [periplasm] + H+ [cytosol] | several | - | nepI | -
Glutathione export via ABC system (cytoplasm to periplasm) | ATP [cytosol] + Reduced glutathione [cytosol] + H2O [cytosol] -> ADP [cytosol] + Reduced glutathione [periplasm] + H+ [cytosol] + Phosphate [cytosol] | several | - | cydC and cydD | -
Reduced glutathione via ABC system (periplasm) | ATP [cytosol] + Reduced glutathione [periplasm] + H2O [cytosol] -> ADP [cytosol] + Reduced glutathione [cytosol] + H+ [cytosol] + Phosphate [cytosol] | several | - | gsiC and gsiB and gsiA and gsiD | -
L-isoleucine transport via ABC system (periplasm) | ATP [cytosol] + H2O [cytosol] + L-Isoleucine [periplasm] -> ADP [cytosol] + H+ [cytosol] + L-Isoleucine [cytosol] + Phosphate [cytosol] | several | - | livM and livG and livJ and livH and livF | -
L-isoleucine transport out via proton antiport (periplasm) | H+ [periplasm] + L-Isoleucine [cytosol] -> H+ [cytosol] + L-Isoleucine [periplasm] | several | - | yjeH | -
L-isoleucine reversible transport via proton symport (periplasm) | H+ [periplasm] + L-Isoleucine [periplasm] -> H+ [cytosol] + L-Isoleucine [cytosol] | several | - | brnQ | -
Indole transport via proton symport, irreversible (periplasm) | H+ [cytosol] + Indole [cytosol] -> H+ [periplasm] + Indole [periplasm] | several | - | (acrF and acrE) and tolC | -
Indole transport via proton symport, reversible (periplasm) | H+ [periplasm] + Indole [periplasm] -> H+ [cytosol] + Indole [cytosol] | several | - | mtr | -
Inosine transport in via proton symport (periplasm) | H+ [periplasm] + Inosine [periplasm] -> H+ [cytosol] + Inosine [cytosol] | several | - | nupG or xapB or nupC | -
Inosine transport out via proton antiport (perisplasm) | H+ [periplasm] + Inosine [cytosol] -> H+ [cytosol] + Inosine [periplasm] | several | - | nepI | -
Lactose transport via proton aniport (periplasm) | H+ [periplasm] + Lactose [cytosol] -> H+ [cytosol] + Lactose [periplasm] | several | - | ydeA or setB or setA | -
Lactose transport via proton symport (periplasm) | H+ [periplasm] + Lactose [periplasm] -> H+ [cytosol] + Lactose [cytosol] | several | - | lacY | -
L-leucine transport via ABC system (periplasm) | ATP [cytosol] + H2O [cytosol] + L-Leucine [periplasm] -> ADP [cytosol] + H+ [cytosol] + L-Leucine [cytosol] + Phosphate [cytosol] | several | - | (livG and livJ and livH and livF and livM) or (livK and livM and livG and livH and livF) | -
L-leucine transport out via proton antiport (periplasm) | H+ [periplasm] + L-Leucine [cytosol] -> H+ [cytosol] + L-Leucine [periplasm] | several | - | leuE or yjeH | -
L-leucine reversible transport via proton symport (periplasm) | H+ [periplasm] + L-Leucine [periplasm] -> H+ [cytosol] + L-Leucine [cytosol] | several | - | brnQ | -
Melibiose transport in via symport (periplasm) | H+ [periplasm] + Melibiose [periplasm] -> H+ [cytosol] + Melibiose [cytosol] | several | - | melB or lacY | -
Melibiose transport in via antiport (periplasm) | H+ [periplasm] + Melibiose [cytosol] -> H+ [cytosol] + Melibiose [periplasm] | several | - | ydeA | -
L-methionine transport via ABC system (periplasm) | ATP [cytosol] + H2O [cytosol] + L-Methionine [periplasm] -> ADP [cytosol] + H+ [cytosol] + L-Methionine [cytosol] + Phosphate [cytosol] | several | - | metI and metQ and metN | -
L-methionine tranport out via proton antiport (periplasm) | H+ [periplasm] + L-Methionine [cytosol] -> H+ [cytosol] + L-Methionine [periplasm] | several | - | leuE or yjeH | -
Manganese transport in via permease (no H+) | Manganese [cytosol] -> Manganese [periplasm] | several | - | mntP | -
Manganese (Mn+2) transport in via proton symport (periplasm) | H+ [periplasm] + Manganese [periplasm] -> H+ [cytosol] + Manganese [cytosol] | several | - | mntH | -
L-phenylalanine reversible transport via proton symport (periplasm) | H+ [periplasm] + L-Phenylalanine [periplasm] <-> H+ [cytosol] + L-Phenylalanine [cytosol] | several | - | pheP or aroP | -
L-phenylalanine transport out (periplasm) | L-Phenylalanine [cytosol] -> L-Phenylalanine [periplasm] | several | - | yddG | -
L-serine reversible transport via proton symport (periplasm) | H+ [periplasm] + L-Serine [periplasm] -> H+ [cytosol] + L-Serine [cytosol] | several | - | sdaC or tdcC | -
L-serine export via facilitated transport | L-Serine [cytosol] -> L-Serine [periplasm] | several | - | eamA | -
L-serine via sodium symport (periplasm) | Sodium [periplasm] + L-Serine [periplasm] -> Sodium [cytosol] + L-Serine [cytosol] | several | - | sstT | -
Spermidine transport via ABC system (periplasm) | ATP [cytosol] + H2O [cytosol] + Spermidine [periplasm] -> ADP [cytosol] + H+ [cytosol] + Phosphate [cytosol] + Spermidine [cytosol] | several | 3.6.3.31 | (potD and potB and potC and potA) or (ydcV and ydcU and ydcT and ydcS) | -
Spermidine transport out via proton antiport (periplasm) | H+ [periplasm] + Spermidine [cytosol] -> H+ [cytosol] + Spermidine [periplasm] | several | - | mdtJ and mdtI | -
L-threonine transport via ABC system (periplasm) | ATP [cytosol] + H2O [cytosol] + L-Threonine [periplasm] -> ADP [cytosol] + H+ [cytosol] + Phosphate [cytosol] + L-Threonine [cytosol] | several | - | livM and livG and livJ and livH and livF | -
L-threonine efflux transport via proton antiport (periplasm) | H+ [periplasm] + L-Threonine [cytosol] -> H+ [cytosol] + L-Threonine [periplasm] | several | - | rhtA or rhtC | -
L-threonine reversible transport via proton symport (periplasm) | H+ [periplasm] + L-Threonine [periplasm] -> H+ [cytosol] + L-Threonine [cytosol] | several | - | tdcC | -
L-threonine  via sodium symport (periplasm) | Sodium [periplasm] + L-Threonine [periplasm] -> Sodium [cytosol] + L-Threonine [cytosol] | several | - | sstT | -
L-tryptophan reversible transport via proton symport (periplasm) | H+ [periplasm] + L-Tryptophan [periplasm] <-> H+ [cytosol] + L-Tryptophan [cytosol] | several | - | mtr or tnaB or aroP | -
L-tryptophan transport out (periplasm) | L-Tryptophan [cytosol] -> L-Tryptophan [periplasm] | several | - | yddG | -
L-tyrosine reversible transport via proton symport (periplasm) | H+ [periplasm] + L-Tyrosine [periplasm] <-> H+ [cytosol] + L-Tyrosine [cytosol] | several | - | tyrP or aroP | -
L-tyrosine transport out (periplasm) | L-Tyrosine [cytosol] -> L-Tyrosine [periplasm] | several | - | yddG | -
Uracil transport in via proton symport (periplasm) | H+ [periplasm] + Uracil [periplasm] -> H+ [cytosol] + Uracil [cytosol] | several | - | uraA or rutG | -
Uracil export via facillitated diffusion (periplasm) | Uracil [cytosol] -> Uracil [periplasm] | several | - | - | -
L-valine transport via ABC system (periplasm) | ATP [cytosol] + H2O [cytosol] + L-Valine [periplasm] -> ADP [cytosol] + H+ [cytosol] + Phosphate [cytosol] + L-Valine [cytosol] | several | - | livH and livM and livJ and livG and livF | -
L-valine transport out via proton antiport (periplasm) | H+ [periplasm] + L-Valine [cytosol] -> H+ [cytosol] + L-Valine [periplasm] | several | - | (ygaH and ygaZ) or yjeH | -
L-valine reversible transport via proton symport (periplasm) | H+ [periplasm] + L-Valine [periplasm] -> H+ [cytosol] + L-Valine [cytosol] | several | - | brnQ | -